Biotin metabolism in Escherichia coli FRIK1999
Subsystem of AGORA2 Escherichia coli FRIK1999, a genome-scale metabolic model of Escherichia coli FRIK1999, version 2.01. It holds 19 reactions and 13 genes.

1. 8-amino-7-oxononanoate synthase (AOXSr), EC 2.3.1.47
   L-alanine + H+ + Pimeloyl-CoA ⇌ 8-Amino-7-oxononanoate + CO2 + CoA  (cytosol)

2. adenosylmethionine-8-amino-7-oxononanoate transaminase (AMAOTr), EC 2.6.1.62
   8-Amino-7-oxononanoate + S-Adenosyl-L-methionine ⇌ S-Adenosyl-4-methylthio-2-oxobutanoate + 7,8-Diaminononanoate  (cytosol)
   Genes: 1005477.3.1106.peg

3. dethiobiotin synthase (DBTS), EC 6.3.3.3
   ATP + CO2 + 7,8-Diaminononanoate → ADP + Dethiobiotin + 3 H+ + phosphate  (cytosol)
   Genes: 1005477.3.1110.peg or 1005477.3.2319.peg

4. Biotin synthase (BTS4), EC 2.8.1.6
   S-Adenosyl-L-methionine + Dethiobiotin + Sulfur → Biotin + 5-Deoxyadenosine + H+ + L-methionine  (cytosol)
   Genes: 1005477.3.1107.peg

5. Biotin-amide amidohydrolase (BAAH)
   Biotin amide + H2O ⇌ Biotin + Ammonium  (cytosol)
   Genes: WP_001301638.1 or BF05_RS02110

6. Biotin sulfoxide reductase (BSORx), EC 1.-.-.-
   d-biotin d-sulfoxide + H+ + NADH → Biotin + H2O + NAD+  (cytosol)
   Genes: WP_000185340.1 or BF05_RS04240

7. Biotin sulfoxide reductase (BSORy), EC 1.-.-.-
   d-biotin d-sulfoxide + H+ + NADPH → Biotin + H2O + NADP+  (cytosol)
   Genes: WP_000185340.1 or BF05_RS04240

8. biotin-carboxyl-carrier-protein:carbon-dioxide ligase (ADP-forming) (BTNCLi)
   Holocarboxylase (biotin covalent bound to Lys residue of apoC) + ATP + Bicarbonate → ADP + Carboxybiotin-carboxyl-carrier protein + H+ + phosphate  (cytosol)
   Genes: (BF05_RS05750 and BF05_RS02040 and unknown gene and BF05_RS05755) or WP_000815575.1

9. Biotinidase (Biotin) (BTND1), EC 3.5.1.12
   Biocytin + H2O → Biotin + L-lysine  (cytosol)
   Genes: WP_001301638.1 or BF05_RS02110

10. Malonyl-CoA methyltransferase BioC (MALCOAMT), EC 2.1.1.197
   S-Adenosyl-L-methionine + Malonyl-CoA → S-Adenosyl-L-homocysteine + Malonyl-CoA methyl ester  (cytosol)

11. Malonyl-CoA condensation catalyzed by FabH (MALCOACD)
   H+ + Malonyl-[acyl-carrier protein] + Malonyl-CoA methyl ester → 3-ketoglutaryl-ACP methyl ester + CO2 + CoA  (cytosol)

12. 3-ketoacyl-ACP-reductase (FabG) (3OAACPR1)
   3-ketoglutaryl-ACP methyl ester + H+ + NADPH → 3-hydroxyglutaryl-ACP methyl ester + NADP+  (cytosol)

13. 3-hydroxyacyl-ACP-dehydratase (FabZ) (3HACPR1)
   3-hydroxyglutaryl-ACP methyl ester → Enoylglutaryl-ACP methyl ester + H2O  (cytosol)

14. Enoyl-ACP-reductase (FabI) (EACPR1)
   Enoylglutaryl-ACP methyl ester + H+ + NADPH → Glutaryl-ACP methyl ester + NADP+  (cytosol)

15. Glutaryl-ACP condensation catalyzed by FabB or FabF (GACPCD)
   Glutaryl-ACP methyl ester + H+ + Malonyl-[acyl-carrier protein] → 3-ketopimeloyl-ACP methyl ester + acyl carrier protein + CO2  (cytosol)

16. 3-ketoacyl-ACP-reductase (FabG) (3OAACPR2)
   3-ketopimeloyl-ACP methyl ester + H+ + NADPH → 3-hydroxypimeloyl-ACP methyl ester + NADP+  (cytosol)

17. 3-hydroxyacyl-ACP-dehydratase (FabZ) (3HACPR2)
   3-hydroxypimeloyl-ACP methyl ester → Enoylpimeloyl-ACP methyl ester + H2O  (cytosol)

18. Enoyl-ACP-reductase (FabI) (EACPR2)
   Enoylpimeloyl-ACP methyl ester + H+ + NADPH → NADP+ + Pimeloyl-ACP methyl ester  (cytosol)

19. Cleavage of ester from pimeloyl-ACP methyl ester (BioH) (PMACPME), EC 3.1.1.85
   H2O + Pimeloyl-ACP methyl ester → H+ + methanol + Pimeloyl-ACP  (cytosol)
   Genes: 1005477.3.4378_4.peg